Organism: Homo sapiens
Category: Metabolic

Summary:
A triglyceride (TG, triacylglycerol, TAG, or triacylglyceride) is an ester derived from glycerol and three fatty acids. Triglycerides are the main constituents of body fat in humans and other animals, as well as vegetable fat. They are also present in the blood to enable the bidirectional transference of adipose fat and blood glucose from the liver, and are a major component of human skin oils. (Wikipedia) De novo biosynthesis of triglycerides is also known as the phosphatidic acid pathway, and it is mainly associated with the liver and adipose tissue. All membrane-localized enzymes are coloured dark green in the image. First, dihydroxyacetone phosphate (or glycerone phosphate) from glycolysis is used by the cytosolic enzyme glycerol-3-phosphate dehydrogenase [NAD(+)] to synthesize sn-glycerol 3-phosphate. Second, the mitochondrial outer membrane enzyme glycerol-3-phosphate acyltransferase esterifies an acyl-group to the sn-1 position of sn-glycerol 3-phosphate to form 1-acyl-sn-glycerol 3-phosphate (lysophosphatidic acid or LPA). The next three steps are localized to the endoplasmic reticulum membrane. The enzyme 1-acyl-sn-glycerol-3-phosphate acyltransferase converts LPA into phosphatidic acid (1,2-diacyl-sn-glycerol 3-phosphate) by esterifying an acyl-group to the sn-2 position of the glycerol backbone. Next, magnesium-dependent phosphatidate phosphatase catalyzes the conversion of phosphatidic acid into diacylglycerol. Last, the enzyme diacylglycerol O-acyltransferase synthesizes triacylglycerol from diacylglycerol and a fatty acyl-CoA.

Reactions and transport:
1. NADH + Dihydroxyacetone phosphate + Hydrogen Ion => NAD + Glycerol 3-phosphate; catalyst: Glycerol-3-phosphate dehydrogenase [NAD(+)], cytoplasmic (GPD1)
2. Docosanoyl-CoA + Glycerol 3-phosphate => Coenzyme A + LPA(22:0/0:0); catalyst: Glycerol-3-phosphate acyltransferase 1, mitochondrial (GPAM)
3. Isotetradecanoyl-CoA + LPA(22:0/0:0) => Coenzyme A + PA(22:0/i-14:0); catalyst: 1-acyl-sn-glycerol-3-phosphate acyltransferase alpha (AGPAT1)
4. Water + PA(22:0/i-14:0) => DG(22:0/i-14:0/0:0) + Phosphate; catalyst: Phosphatidate phosphatase LPIN1 (LPIN1)
5. Isotetracosanoyl-CoA + DG(22:0/i-14:0/0:0) => Coenzyme A + TG(22:0/i-14:0/i-24:0); catalyst: Diacylglycerol O-acyltransferase 1 (DGAT1)

Linked pathways:
Glycolysis via Dihydroxyacetone phosphate

Proteins:
Glycerol-3-phosphate acyltransferase 1, mitochondrial (GPAM, Q9HCL2); Glycerol-3-phosphate dehydrogenase [NAD(+)], cytoplasmic (GPD1, P21695); 1-acyl-sn-glycerol-3-phosphate acyltransferase alpha (AGPAT1, Q99943); Diacylglycerol O-acyltransferase 1 (DGAT1, O75907); Phosphatidate phosphatase LPIN1 (LPIN1, Q14693)

Metabolites:
Coenzyme A; DG(22:0/i-14:0/0:0); Dihydroxyacetone phosphate; Docosanoyl-CoA; Glycerol 3-phosphate; Hydrogen Ion; Isotetracosanoyl-CoA; Isotetradecanoyl-CoA; LPA(22:0/0:0); NAD; NADH; PA(22:0/i-14:0); Phosphate; TG(22:0/i-14:0/i-24:0); Water

References:
PMID 18238778, PMID 21873652, PMID 16214399, PMID 8944226, PMID 24549054, PMID 7772607, PMID 14702039, PMID 17974005

Pathway: De Novo Triacylglycerol Biosynthesis TG(22:0/i-14:0/i-24:0) (SMP0036565, PW037467)